adeninyl adenosylcobamide biosynthesis from adenosylcobinamide-GDP in an organism or community that the file does not name
Subsystem of GCA_013304445.1 (dienerlab/2026_strain_course), a genome-scale metabolic model of an organism or community that the file does not name. It holds 6 reactions and 2 genes.

reaction | equation | compartment | EC | gene rule | PMID
rxn02897_c0: Nicotinate-nucleotide:dimethylbenzimidazole phospho-D-ribosyltransferase | Nicotinate ribonucleotide + Dimethylbenzimidazole <=> H+ + Niacin + alpha-Ribazole 5'-phosphate | cytosol | 2.4.2.21 | JAAITA010000013_1_81 | -
rxn03150_c0: alpha-ribazole 5-phosphate phosphatase | H2O + alpha-Ribazole 5'-phosphate => Phosphate + alpha-Ribazole | cytosol | 3.1.3.73 | - | -
rxn03538_c0: Adenosylcobalamin 5'-phosphate synthase | alpha-Ribazole + Adenosylcobinamide-GDP <=> H+ + GMP + Calomide | cytosol | 2.7.8.26 | JAAITA010000013_1_79 | -
rxn10582_c0: Nicotinate-nucleotide 5-hydroxybenzimidazole phosphoribosyltransferase | Nicotinate ribonucleotide + 5-hydroxybenzimidazole => H+ + Niacin + N1-(5-Phospho-alpha-D-ribosyl)-5-hydroxybenzimidazole | cytosol | 2.4.2.21 | JAAITA010000013_1_81 | -
rxn46006_c0: adenosylcobinamide-GDP ribazoletransferase | Adenosylcobinamide-GDP + N1-(5-Phospho-alpha-D-ribosyl)-5-hydroxybenzimidazole => H+ + GMP + Coalpha-[alpha-(5-hydroxybenzimidazolyl)]-Cobeta-adenosylcobamide 5'-phosphate | cytosol | 2.7.8.26 | JAAITA010000013_1_79 | -
rxn48494_c0: adenosylcobalamin/?-ribazole phosphatase | H2O + Coalpha-[alpha-(5-hydroxybenzimidazolyl)]-Cobeta-adenosylcobamide 5'-phosphate => Phosphate + Coalpha-[alpha-(5-hydroxybenzimidazolyl)]-Cobeta-adenosylcobamide | cytosol | 3.1.3.73 | - | -

Genes: JAAITA010000013_1_81, JAAITA010000013_1_79